Exchange/demand reaction in Helicobacter pylori NQ367
Subsystem of AGORA2 Helicobacter pylori NQ367, a genome-scale metabolic model of Helicobacter pylori NQ367, version 2.01. It holds 121 reactions and 98 genes.
Reactions are grouped by the subsystem they have in other AGORA2 strains.

1. Demand for ATP, Cytosolic
   ATP + H2O → ADP + H+ + phosphate  (cytoplasm)
   MetaNetX MNXR892

2. DNA replication
   → DNA replication  (cytoplasm)
   Genes: unknown gene and (HPNQ367_RS06680 or WP_001150996.1) and unknown genes and HPNQ367_RS08190 and unknown gene and HPNQ367_RS01415 and unknown gene and (HPNQ367_RS08195 or WP_001181957.1) and HPNQ367_RS02450 and unknown genes and (HPNQ367_RS05905 or WP_001993203.1 or WP_000277557.1 or HPNQ367_RS04640) and unknown genes and HPNQ367_RS01050 and HPNQ367_RS06610

3. Protein biosynthesis
   → Protein biosynthesis  (cytoplasm)
   Genes: HPNQ367_RS08750 and HPNQ367_RS03850 and HPNQ367_RS07935 and (WP_000561648.1 or HPNQ367_RS01750) and HPNQ367_RS05735 and HPNQ367_RS06145 and HPNQ367_RS06170 and HPNQ367_RS05360 and HPNQ367_RS00530 and HPNQ367_RS07995 and HPNQ367_RS08000 and HPNQ367_RS06225 and HPNQ367_RS08015 and HPNQ367_RS07330 and HPNQ367_RS04470 and HPNQ367_RS06260 and HPNQ367_RS08050 and HPNQ367_RS04570 and HPNQ367_RS06195 and HPNQ367_RS01300 and HPNQ367_RS08145 and HPNQ367_RS00545 and HPNQ367_RS00930 and HPNQ367_RS07965 and HPNQ367_RS06190 and HPNQ367_RS05030 and HPNQ367_RS02425 and HPNQ367_RS05340 and HPNQ367_RS08025 and unknown gene and HPNQ367_RS06440 and unknown gene and HPNQ367_RS07970 and HPNQ367_RS06880 and HPNQ367_RS05930 and HPNQ367_RS07930 and HPNQ367_RS07665 and HPNQ367_RS08060 and HPNQ367_RS08430 and HPNQ367_RS07975 and HPNQ367_RS05035 and HPNQ367_RS07980 and HPNQ367_RS00845 and HPNQ367_RS08005 and HPNQ367_RS07945 and unknown gene and HPNQ367_RS08045 and HPNQ367_RS08035 and HPNQ367_RS07990 and HPNQ367_RS08265 and HPNQ367_RS02215 and HPNQ367_RS07655 and (HPNQ367_RS02745 or WP_001223471.1) and HPNQ367_RS07985 and HPNQ367_RS06175 and HPNQ367_RS04585 and HPNQ367_RS08010 and HPNQ367_RS05740 and HPNQ367_RS06395 and HPNQ367_RS08030 and HPNQ367_RS07940 and HPNQ367_RS08040 and HPNQ367_RS07620 and HPNQ367_RS02610 and HPNQ367_RS04705 and unknown gene and HPNQ367_RS06180 and HPNQ367_RS08055 and unknown gene and HPNQ367_RS08020 and HPNQ367_RS02310 and HPNQ367_RS00540 and HPNQ367_RS07700 and HPNQ367_RS07920 and HPNQ367_RS02220 and HPNQ367_RS04510 and HPNQ367_RS05330

4. RNA transcription
   → RNA transcription  (cytoplasm)
   Genes: (WP_000725896.1 or HPNQ367_RS05760) and HPNQ367_RS05445 and (WP_001993306.1 or HPNQ367_RS06860) and HPNQ367_RS06185 and HPNQ367_RS07925 and unknown gene and HPNQ367_RS01120 and unknown genes and HPNQ367_RS05355 and unknown gene and (HPNQ367_RS01490 or WP_001112424.1) and HPNQ367_RS06185

Boundary reactions, cytoplasm, leaves the system: 4-Hydroxy-benzyl alcohol; 5-deoxyribose; 5-Methylthio-D-ribose; L-homocysteine; KDO(2)-lipid IV(A) with laurate.

Boundary reactions, cytoplasm, both ways: 4,5-dihydroxy-2,3-pentanedione; Produced biomass.

Boundary reactions, extracellular, both ways: meso-2,6-Diaminoheptanedioate; 7-Aminoclonazepam; chenodeoxycholate; Acetate; Acetoacetate; Adenine; Adenosylcobalamin; 2-Oxoglutarate; L-alanine; L-alanyl-L-aspartate; L-alanyl-L-glutamine; L-alanyl-L-glutamate; L-alanylglycine; L-alanyl-L-histidine; L-alanyl-L-leucine; L-alanyl-L-threonine; 7-Amino Nitrozepam; L-arginine; L-asparagine; L-aspartate; Biotin; Butyrate; benzoate; Benzamide; calcium(2+); Cadmium; L-cysteinylglycine; Chloramphenicol; Cholate; Chloride; Carbon dioxide; Co2+; Cu2+; L-cysteine; Clonazepam; deoxycholic acid; glycochenodeoxycholate; Fe3+; Folate; Formate; Fumarate; glycocholate; D-glucose; D-gluconate; L-glutamine; L-glutamate; Glycine; Glycyl-L-asparagine; Glycyl-L-aspartate; glycine betaine; Glycerol; Gly-Cys; Glycyl-L-glutamine; Glycyl-L-glutamate; Glycylleucine; Glycyl-L-methionine; Glycylphenylalanine; Glycylproline; Glycyl-L-tyrosine; proton; Water; Hydrogen sulfide; Hg2+; L-histidine; Hypoxanthine; L-isoleucine; potassium; L-lactate; L-leucine; L-malate; D-Methionine; L-methionine; L-methionyl-L-alanine; L-methionine-R-sulfoxide; L-Methionine Sulfoxide; magnesium; Mn2+; Menaquinone 7; Sodium; Nicotinamide; Nitrosochloramphenicol; Ammonium; nickel; Nitrite; Nitrazepam, Benzalin, Neozepam; O2; Lead; L-phenylalanine; Protoheme; hydrogenphosphate; (R)-Pantothenate; Diphosphate; L-proline; Putrescine; Pyridoxine; Pyruvate; Riboflavin; L-serine; sulfate; Spermidine; Succinate; Taurine; taurocholate; taurochenodeoxycholate; Taurodeoxycholic acid; Thiamin; Thymidine; Urea; L-valine; Zinc.